One subsystem of 861.4 (emmamglass/ProbioticsAndWomensHealth), a genome-scale metabolic model of Fusobacterium ulcerans: 3 reactions and 8 genes.
The model file names no subsystems; reactions are grouped by the subsystem or pathway that their identifiers have in BiGG, VMH, KEGG or MetaCyc, so a group may be only a fragment of its pathway.
Identifiers like pbas:SMSP2_01427 are KEGG genes, often of other species, which seem to stand in for this genome's matching genes.

- Sulfatide + H2O ⇌ Cerebroside + Sulfate + H+ in the cytosol. Sulfatide sulfohydrolase (EC 3.1.6.1, 3.1.6.8), encoded by pbas:SMSP2_01427 or ful:C4N20_10170 or vir:X953_15095 or brx:BH708_16510 or fmo:C4N19_13235.
- 5-acetamido-3,5-dideoxy-D-glycero-beta-D-galacto-non-2-ulopyranosonate + Cerebroside ⇌ GM4 + H2O in the cytosol. Acylneuraminyl hydrolase (EC 3.2.1.18), encoded by fmo:C4N19_02990 or ooi:A6A10_02535.
- Ceramide + H2O ⇌ Sphingoid + Fatty acid in the cytosol. N-Acylsphingosine amidohydrolase (EC 3.5.1.23), encoded by spoa:EQM13_15155.

Subsystem: Sphingolipid metabolism